One subsystem of Lactobacillus rhamnosus strain 526_LRHA (Tjmoutinho/Lactobacillus), a genome-scale metabolic model of Lacticaseibacillus rhamnosus: 52 reactions and 39 genes.
The model file names no subsystems; reactions are grouped by the subsystem or pathway that their identifiers have in BiGG, VMH, KEGG or MetaCyc, so a group may be only a fragment of its pathway.

1. ATP phosphohydrolase (protein-secreting), EC 3.6.1.15, 3.6.1.3, 3.6.1.5
   H2O + ATP → ADP + Phosphate + H+  (cytosol)
   Genes: 47715__SBML_DOThSBML_DOT__peg_._2605 or 47715__SBML_DOThSBML_DOT__peg_._2765

2. guanosine-3',5'-bis(diphosphate) 3'-diphosphohydrolase, EC 3.1.7.2
   H2O + Guanosine 3',5'-bis(diphosphate) → PPi + GDP  (cytosol)
   Genes: 47715__SBML_DOThSBML_DOT__peg_._2880

3. ATP:AMP phosphotransferase, EC 2.7.4.3
   ATP + AMP + H+ ⇌ 2 ADP  (cytosol)
   Genes: 47715__SBML_DOThSBML_DOT__peg_._1138

4. 2'-Deoxyguanosine 5'-triphosphate:oxydized-thioredoxin 2'-oxidoreductase, EC 1.17.4.2
   GTP + trdrd → H2O + dGTP + trdox  (cytosol)
   Genes: 47715__SBML_DOThSBML_DOT__peg_._1450

5. ATP:dGDP phosphotransferase, EC 2.7.4.6
   ATP + dGDP ⇌ ADP + dGTP  (cytosol)
   Genes: 47715__SBML_DOThSBML_DOT__peg_._82

6. ATP:deoxyguanosine 5'-phosphotransferase, EC 2.7.1.113
   ATP + Deoxyguanosine ⇌ ADP + H+ + dGMP  (cytosol)
   Genes: (47715__SBML_DOThSBML_DOT__peg_._2497 and 47715__SBML_DOThSBML_DOT__peg_._2497) or 47715__SBML_DOThSBML_DOT__peg_._2497

7. ATP:(d)GMP phosphotransferase, EC 2.7.4.12, 2.7.4.8
   ATP + H+ + dGMP ⇌ ADP + dGDP  (cytosol)
   Genes: 47715__SBML_DOThSBML_DOT__peg_._2256 or 47715__SBML_DOThSBML_DOT__peg_._2256

8. 5-phosphoribosylamine:diphosphate phospho-alpha-D-ribosyltransferase (glutamate-amidating), EC 2.4.2.14
   H2O + L-Glutamine + PRPP → PPi + L-Glutamate + H+ + 5-Phosphoribosylamine  (cytosol)
   Genes: 47715__SBML_DOThSBML_DOT__peg_._2124 or 47715__SBML_DOThSBML_DOT__peg_._259

9. 5-Phospho-D-ribosylamine:glycine ligase (ADP-forming), EC 6.3.4.13
   ATP + Glycine + 5-Phosphoribosylamine → ADP + Phosphate + H+ + GAR  (cytosol)
   Genes: 47715__SBML_DOThSBML_DOT__peg_._2128

10. 10-Formyltetrahydrofolate:5'-phosphoribosylglycinamide formyltransferase, EC 2.1.2.2
   10-Formyltetrahydrofolate + GAR ⇌ H+ + Tetrahydrofolate + N-Formyl-GAR  (cytosol)
   Genes: 47715__SBML_DOThSBML_DOT__peg_._2126 or 47715__SBML_DOThSBML_DOT__peg_._2126

11. 10-Formyltetrahydrofolate:5'-phosphoribosyl-5-amino-4-imidazolecarboxamide formyltransferase, EC 2.1.2.3
   10-Formyltetrahydrofolate + AICAR ⇌ Tetrahydrofolate + FAICAR  (cytosol)
   Genes: 47715__SBML_DOThSBML_DOT__peg_._2127 and 47715__SBML_DOThSBML_DOT__peg_._2127

12. IMP 1,2-hydrolase (decyclizing), EC 2.1.2.3, 3.5.4.10
   H2O + IMP ⇌ FAICAR  (cytosol)
   Genes: 47715__SBML_DOThSBML_DOT__peg_._2127 and 47715__SBML_DOThSBML_DOT__peg_._2127

13. 5'-Phosphoribosylformylglycinamide:L-glutamine amido-ligase (ADP-forming), EC 6.3.5.3
   H2O + ATP + L-Glutamine + N-Formyl-GAR → ADP + Phosphate + L-Glutamate + H+ + 5'-Phosphoribosylformylglycinamidine  (cytosol)
   Genes: 47715__SBML_DOThSBML_DOT__peg_._2121 and 47715__SBML_DOThSBML_DOT__peg_._2122 and 47715__SBML_DOThSBML_DOT__peg_._2123

14. 2-(Formamido)-N1-(5-phosphoribosyl)acetamidine cyclo-ligase (ADP-forming), EC 6.3.3.1
   ATP + 5'-Phosphoribosylformylglycinamidine ⇌ ADP + Phosphate + H+ + AIR  (cytosol)
   Genes: 47715__SBML_DOThSBML_DOT__peg_._2125 or 47715__SBML_DOThSBML_DOT__peg_._2125

15. ATP:GDP phosphotransferase, EC 2.7.4.6
   ATP + GDP ⇌ ADP + GTP  (cytosol)
   Genes: 47715__SBML_DOThSBML_DOT__peg_._82

16. guanosine:phosphate alpha-D-ribosyltransferase, EC 2.4.2.1, 2.4.2.15
   Phosphate + Guanosine ⇌ Guanine + Ribose 1-phosphate  (cytosol)
   Genes: 47715__SBML_DOThSBML_DOT__peg_._1213

17. GMP:diphosphate 5-phospho-alpha-D-ribosyltransferase, EC 2.4.2.22, 2.4.2.7, 2.4.2.8
   PRPP + Guanine → PPi + H+ + GMP  (cytosol)
   Genes: 47715__SBML_DOThSBML_DOT__peg_._1586

18. inosine-5'-phosphate:NADP+ oxidoreductase (aminating), EC 1.6.6.8, 1.7.1.7
   NADPH + 2 H+ + GMP → NADP + NH3 + IMP  (cytosol)
   Genes: 47715__SBML_DOThSBML_DOT__peg_._3061

19. IMP:L-aspartate ligase (GDP-forming), EC 6.3.4.4
   GTP + L-Aspartate + IMP → Phosphate + GDP + 2 H+ + Adenylosuccinate  (cytosol)
   Genes: 47715__SBML_DOThSBML_DOT__peg_._1459

20. N6-(1,2-dicarboxyethyl)AMP AMP-lyase (fumarate-forming), EC 4.3.2.2
   Adenylosuccinate ⇌ AMP + Fumarate  (cytosol)
   Genes: 47715__SBML_DOThSBML_DOT__peg_._1067 or 47715__SBML_DOThSBML_DOT__peg_._1067

21. 1-(5'-Phosphoribosyl)-5-amino-4-(N-succinocarboxamide)-imidazole AMP-lyase, EC 4.3.2.2
   SAICAR ⇌ H+ + Fumarate + AICAR  (cytosol)
   Genes: 47715__SBML_DOThSBML_DOT__peg_._1067 or 47715__SBML_DOThSBML_DOT__peg_._1067

22. IMP:NAD+ oxidoreductase, EC 1.1.1.205
   H2O + NAD + IMP ⇌ NADH + H+ + XMP  (cytosol)
   Genes: 47715__SBML_DOThSBML_DOT__peg_._1689

23. ATP:GMP phosphotransferase, EC 2.7.4.8
   ATP + H+ + GMP ⇌ ADP + GDP  (cytosol)
   Genes: 47715__SBML_DOThSBML_DOT__peg_._2256 or 47715__SBML_DOThSBML_DOT__peg_._2256

24. Deoxyguanosine:orthophosphate ribosyltransferase, EC 2.4.2.1, 2.4.2.4
   Phosphate + Deoxyguanosine ⇌ Guanine + deoxyribose-1-phosphate  (cytosol)
   Genes: 47715__SBML_DOThSBML_DOT__peg_._1213

25. Guanine aminohydrolase, EC 3.5.4.3
   H2O + H+ + Guanine → NH3 + XAN  (cytosol)
   Genes: 47715__SBML_DOThSBML_DOT__peg_._1053 or 47715__SBML_DOThSBML_DOT__peg_._1351

26. XMP:pyrophosphate phosphoribosyltransferase, EC 2.4.2.22, 2.4.2.8
   PRPP + XAN → PPi + H+ + XMP  (cytosol)
   Genes: 47715__SBML_DOThSBML_DOT__peg_._1586 or 47715__SBML_DOThSBML_DOT__peg_._1070

27. Xanthosine:orthophosphate ribosyltransferase, EC 2.4.2.-, 2.4.2.1
   Phosphate + Xanthosine ⇌ XAN + Ribose 1-phosphate  (cytosol)
   Genes: 47715__SBML_DOThSBML_DOT__peg_._1213

28. inosine:phosphate alpha-D-ribosyltransferase, EC 2.4.2.1, 2.4.2.15
   Phosphate + Inosine ⇌ HYXN + Ribose 1-phosphate  (cytosol)
   Genes: 47715__SBML_DOThSBML_DOT__peg_._1213

29. IMP:diphosphate phospho-D-ribosyltransferase, EC 2.4.2.8
   PRPP + HYXN → PPi + H+ + IMP  (cytosol)
   Genes: 47715__SBML_DOThSBML_DOT__peg_._1586

30. Deoxyinosine:orthophosphate ribosyltransferase, EC 2.4.2.1, 2.4.2.4
   Phosphate + Deoxyinosine ⇌ HYXN + deoxyribose-1-phosphate  (cytosol)
   Genes: 47715__SBML_DOThSBML_DOT__peg_._1213

31. Deoxyadenosine:orthophosphate ribosyltransferase, EC 2.4.2.1
   Phosphate + Deoxyadenosine ⇌ Adenine + deoxyribose-1-phosphate  (cytosol)
   Genes: 47715__SBML_DOThSBML_DOT__peg_._1213

32. AMP:diphosphate phospho-D-ribosyltransferase, EC 2.4.2.7, 2.4.2.8
   PRPP + Adenine → PPi + AMP + H+  (cytosol)
   Genes: 47715__SBML_DOThSBML_DOT__peg_._801

33. Adenosine:phosphate alpha-D-ribosyltransferase, EC 2.4.2.1
   Phosphate + Adenosine ⇌ Adenine + Ribose 1-phosphate  (cytosol)
   Genes: 47715__SBML_DOThSBML_DOT__peg_._1213

34. urate-3-ribonucleoside:phosphate D-ribosyltransferase, EC 2.4.2.16
   Phosphate + Urate-3-ribonucleoside ⇌ Urate + Ribose 1-phosphate  (cytosol)
   Genes: 47715__SBML_DOThSBML_DOT__peg_._1352

35. 1-(5-Phosphoribosyl)-5-amino-4-carboxyimidazole:L-aspartate ligase (ADP-forming), EC 6.3.2.6
   ATP + L-Aspartate + 5'-Phosphoribosyl-4-carboxy-5-aminoimidazole → ADP + Phosphate + H+ + SAICAR  (cytosol)
   Genes: 47715__SBML_DOThSBML_DOT__peg_._2120 or 47715__SBML_DOThSBML_DOT__peg_._2125

36. ATP:IDP phosphotransferase, EC 2.7.4.6
   ATP + IDP ⇌ ADP + ITP  (cytosol)
   Genes: 47715__SBML_DOThSBML_DOT__peg_._82

37. ADPribose ribophosphohydrolase, EC 3.6.1.-, 3.6.1.13, 3.6.1.21
   H2O + ADPribose → AMP + 2 H+ + ribose-5-phosphate  (cytosol)
   Genes: 47715__SBML_DOThSBML_DOT__peg_._2422 or 47715__SBML_DOThSBML_DOT__peg_._3186

38. ATP:deoxyadenosine 5'-phosphotransferase, EC 2.7.1.76
   ATP + Deoxyadenosine ⇌ ADP + H+ + dAMP  (cytosol)
   Genes: 47715__SBML_DOThSBML_DOT__peg_._2497 and 47715__SBML_DOThSBML_DOT__peg_._2497

39. ATP:dAMP phosphotransferase, EC 2.7.4.11, 2.7.4.3
   ATP + H+ + dAMP ⇌ ADP + dADP  (cytosol)
   Genes: 47715__SBML_DOThSBML_DOT__peg_._1138

40. ATP:dADP phosphotransferase, EC 2.7.4.6
   ATP + dADP ⇌ ADP + dATP  (cytosol)
   Genes: 47715__SBML_DOThSBML_DOT__peg_._82

41. 2'-Deoxyadenosine 5'-diphosphate:oxidized-thioredoxin 2'-oxidoreductase, EC 1.17.4.1
   ADP + trdrd → H2O + dADP + trdox  (cytosol)
   Genes: 47715__SBML_DOThSBML_DOT__peg_._2947 and 47715__SBML_DOThSBML_DOT__peg_._2948 and 47715__SBML_DOThSBML_DOT__peg_._41

42. ATP:GTP 3'-diphosphotransferase, EC 2.7.6.5
   ATP + GTP ⇌ AMP + 2 H+ + Guanosine 5'-triphosphate,3'-diphosphate  (cytosol)
   Genes: 47715__SBML_DOThSBML_DOT__peg_._2880 or 47715__SBML_DOThSBML_DOT__peg_._3070

43. ATP diphosphate-lyase (cyclizing; 3',5'-cyclic-AMP-forming), EC 4.6.1.1
   ATP → PPi + H+ + cAMP  (cytosol)
   Genes: 47715__SBML_DOThSBML_DOT__peg_._3071 or 47715__SBML_DOThSBML_DOT__peg_._3071

44. 2',3'-Cyclic AMP 3'-nucleotidohydrolase, EC 3.1.4.16
   H2O + 2',3'-Cyclic AMP → H+ + 3'-AMP  (cytosol)
   Genes: 47715__SBML_DOThSBML_DOT__peg_._2354

45. 2',3'-Cyclic GMP 3'-nucleotidohydrolase, EC 3.1.4.16
   H2O + 2',3'-Cyclic GMP → H+ + Gp  (cytosol)
   Genes: 47715__SBML_DOThSBML_DOT__peg_._2354

46. ATP:adenosine 5'-phosphotransferase, EC 2.7.1.20, 2.7.1.74
   ATP + Adenosine ⇌ ADP + AMP + H+  (cytosol)
   Genes: 47715__SBML_DOThSBML_DOT__peg_._2178

47. 2'-Deoxyguanosine 5'-diphosphate:oxidized-thioredoxin 2'-oxidoreductase, EC 1.17.4.1
   GDP + trdrd → H2O + dGDP + trdox  (cytosol)
   Genes: 47715__SBML_DOThSBML_DOT__peg_._2947 and 47715__SBML_DOThSBML_DOT__peg_._2948 and 47715__SBML_DOThSBML_DOT__peg_._41

48. 5-Hydroxyisourate amidohydrolase, EC 3.5.2.17
   H2O + 5-Hydroxyisourate → H+ + 5-Hydroxy-2-oxo-4-ureido-2,5-dihydro-1H-imidazole-5-carboxylate  (cytosol)
   Genes: 47715__SBML_DOThSBML_DOT__peg_._3198

49. rxn04457
   5-Hydroxy-2-oxo-4-ureido-2,5-dihydro-1H-imidazole-5-carboxylate → CO2 + (R)-Allantoin  (cytosol)

50. Deoxyadenosine aminohydrolase, EC 3.5.4.4
   H2O + H+ + Deoxyadenosine → NH3 + Deoxyinosine  (cytosol)
   Genes: 47715__SBML_DOThSBML_DOT__peg_._1351

51. Adenosine aminohydrolase, EC 3.5.4.4
   H2O + H+ + Adenosine → NH3 + Inosine  (cytosol)
   Genes: 47715__SBML_DOThSBML_DOT__peg_._1351

52. 2'-Deoxyadenosine 5'-triphosphate:oxydized-thioredoxin 2'-oxidoreductase, EC 1.17.4.2
   ATP + trdrd → H2O + dATP + trdox  (cytosol)
   Genes: 47715__SBML_DOThSBML_DOT__peg_._1450

Subsystem: Purine metabolism